Cardiolipin Biosynthesis CL(i-14:0/17:0/22:0/i-22:0) (PW323194)

Organism: Mus musculus
Category: Metabolic
Propagated by homology from PW239220

Reactions among these elements:
1. Dihydroxyacetone phosphate + NADH => Glycerol 3-phosphate + NAD; catalysed by Glycerol-3-phosphate dehydrogenase [NAD(+)], cytoplasmic (Gpd1)
2. Isotetradecanoyl-CoA + Glycerol 3-phosphate => Coenzyme A + LysoPA(i-14:0/0:0); catalysed by Glycerol-3-phosphate acyltransferase

Proteins:
Glycerol-3-phosphate dehydrogenase [NAD(+)], cytoplasmic (Gpd1, P13707); Glycerol-3-phosphate dehydrogenase [NAD(+)], cytoplasmic (Gpd1, Q5DTS5); 1-Acyl-sn-glycerol-3-phosphate acyltransferase epsilon (Agpat5, Q9D1E8); 1-acyl-sn-glycerol-3-phosphate acyltransferase epsilon (Agpat5, Q8CGN6); Phosphatidate cytidylyltransferase 2 (Cds2, Q99L43); Phosphatidate cytidylyltransferase 2 (Cds2, Q6NSU1); CDP-diacylglycerol--glycerol-3-phosphate 3-phosphatidyltransferase, mitochondrial (Pgs1, Q8BHF7); CDP-diacylglycerol--glycerol-3-phosphate 3-phosphatidyltransferase, mitochondrial (Pgs1, Q8R4R7); Phosphatidylglycerophosphatase and protein-tyrosine phosphatase 1 (Ptpmt1, Q66GT5); Phosphatidylglycerophosphatase and protein-tyrosine phosphatase 1 (Ptpmt1, Q9D622); Glycerol-3-phosphate acyltransferase; Cardiolipin synthase

Genes in the diagram:
Gpam, Crls1

Metabolites:
Coenzyme A; Cytidine monophosphate; Cytidine triphosphate; Dihydroxyacetone phosphate; Glycerol 3-phosphate; Heptadecanoyl-CoA; Hydrogen Ion; Isotetradecanoyl-CoA; LysoPA(i-14:0/0:0); NAD; NADH; PG(16:0/16:0); Phosphate; Pyrophosphate; Water

Description:
Cardiolipin (CL) is an important component of the inner mitochondrial membrane where it constitutes about 20% of the total lipid composition. It is essential for the optimal function of numerous enzymes that are involved in mitochondrial energy metabolism (Wikipedia). Cardiolipin biosynthesis occurs mainly in the mitochondria, but there also exists an alternative synthesis route for CDP-diacylglycerol that takes place in the endoplasmic reticulum. This second route may supplement this pathway. All membrane-localized enzymes are coloured dark green in the image. First, dihydroxyacetone phosphate (or glycerone phosphate) from glycolysis is used by the cytosolic enzyme glycerol-3-phosphate dehydrogenase [NAD(+)] to synthesize sn-glycerol 3-phosphate. Second, the mitochondrial outer membrane enzyme glycerol-3-phosphate acyltransferase esterifies an acyl-group to the sn-1 position of sn-glycerol 3-phosphate to form 1-acyl-sn-glycerol 3-phosphate (lysophosphatidic acid or LPA). Third, the enzyme 1-acyl-sn-glycerol-3-phosphate acyltransferase converts LPA into phosphatidic acid (PA or 1,2-diacyl-sn-glycerol 3-phosphate) by esterifying an acyl-group to the sn-2 position of the glycerol backbone. PA is then transferred to the inner mitochondrial membrane to continue cardiolipin synthesis. Fourth, magnesium-dependent phosphatidate cytidylyltransferase catalyzes the conversion of PA into CDP-diacylglycerol. Fifth, CDP-diacylglycerol--glycerol-3-phosphate 3-phosphatidyltransferase synthesizes phosphatidylglycerophosphate (PGP). Sixth, phosphatidylglycerophosphatase and protein-tyrosine phosphatase dephosphorylates PGP to form phosphatidylglycerol (PG). Last, cardiolipin synthase catalyzes the synthesis of cardiolipin by transferring a phosphatidyl group from a second CDP-diacylglycerol to PG. It requires a divalent metal cation cofactor.